Riboflavin metabolism in Escherichia coli O7:K1 (strain IAI39 / ExPEC)
Subsystem of Path2Models BMID000000140412, a genome-scale metabolic model of Escherichia coli O7:K1 (strain IAI39 / ExPEC). It holds 13 reactions and 18 genes.
The model assigns no subsystems; reactions are grouped by the KEGG pathway of their KEGG reaction, so a group may be only a fragment of its pathway. Arrows are two-way because the pipeline did not curate directions.

1. ATP:FMN adenylyltransferase, EC 2.7.7.2
   H(+) + ATP + flavin mononucleotide <=> diphosphate(3-) + FAD  (intracellular)
   Genes: ECIAI39_0026 or MetaCyc_GJ8I_29_MONOMER
   KEGG R00161

2. GTP 7,8-8,9-dihydrolase (diphosphate-forming), EC 3.5.4.25
   3 H2O + GTP <=> 2 H(+) + diphosphate(3-) + formate + 2,5-diamino-4-hydroxy-6-(5-phosphonatoribosylamino)pyrimidine(3-)  (intracellular)
   Genes: ECIAI39_1618 or MetaCyc_GJ8I_1684_MONOMER
   KEGG R00425

3. 2,5-Diamino-6-hydroxy-4-(5-phosphoribosylamino)-pyrimidine 2-aminohydrolase, EC 3.5.4.26
   H(+) + H2O + 2,5-diamino-4-hydroxy-6-(5-phosphonatoribosylamino)pyrimidine(3-) <=> NH4(+) + 5-amino-6-(5-phospho-D-ribosylamino)uracil  (intracellular)
   Genes: ECIAI39_0262 or MetaCyc_GJ8I_272_MONOMER
   KEGG R03459

4. 5-amino-6-(5-phosphoribitylamino)uracil:NADP+ 1'-oxidoreductase, EC 1.1.1.193
   H(+) + 5-amino-6-(5-phospho-D-ribosylamino)uracil + NADPH <=> 5-amino-6-(5-phospho-D-ribitylamino)uracil + NADP(+)  (intracellular)
   Genes: ECIAI39_0262 or MetaCyc_GJ8I_272_MONOMER
   KEGG R03458

5. R07280, EC 3.1.3.-
   5-amino-6-(D-ribitylamino)uracil + phosphate <=> 5-amino-6-(5-phospho-D-ribitylamino)uracil + H2O  (intracellular)
   KEGG R07280

6. FMNH2:NADP+ oxidoreductase, EC 1.5.1.-, 1.5.1.29, 1.5.1.38, 1.5.1.39
   2 H(+) + flavin mononucleotide + NADPH <=> FMNH2 + NADP(+)  (intracellular)
   Genes: ECIAI39_2210 or ECIAI39_3153 or MetaCyc_GJ8I_3275_MONOMER or MetaCyc_GJ8I_2283_MONOMER
   KEGG R05706

7. FMNH2:NAD+ oxidoreductase, EC 1.5.1.-, 1.5.1.29, 1.5.1.39, 1.5.1.41, 1.5.1.42
   2 H(+) + NADH(2-) + flavin mononucleotide <=> FMNH2 + NAD(+)  (intracellular)
   Genes: ECIAI39_3153 or ECIAI39_2210
   KEGG R05705

8. D-ribulose 5-phosphate formate-lyase (L-3,4-dihydroxybutan-2-one 4-phosphate-forming), EC 4.1.99.12
   H(+) + 1-deoxy-L-glycero-tetrulose 4-phosphate + formate <=> D-ribulose 5-phosphate(2-)  (intracellular)
   Genes: ECIAI39_3538 or MetaCyc_GJ8I_3671_MONOMER
   KEGG R07281

9. riboflavin-5-phosphate phosphohydrolase (acid optimum), EC 3.1.3.-, 3.1.3.2
   H2O + flavin mononucleotide <=> riboflavin + phosphate  (intracellular)
   Genes: ECIAI39_2166 or ECIAI39_4476
   KEGG R00548

10. ATP:riboflavin 5'-phosphotransferase, EC 2.7.1.26
   H(+) + flavin mononucleotide + ADP <=> riboflavin + ATP  (intracellular)
   Genes: ECIAI39_0026 or MetaCyc_GJ8I_29_MONOMER
   KEGG R00549

11. 6,7-Dimethyl-8-(1-D-ribityl)lumazine:6,7-dimethyl-8-(1-D-ribityl)lumazine 2,3-butanediyltransferase, EC 2.5.1.9
   H(+) + riboflavin + 5-amino-6-(D-ribitylamino)uracil <=> H(+) + 2 6,7-dimethyl-8-(1-D-ribityl)lumazine  (intracellular)
   Genes: ECIAI39_1394 or MetaCyc_GJ8I_271_MONOMER or MetaCyc_GJ8I_1454_MONOMER
   KEGG R00066

12. 5-amino-6-(D-ribitylamino)uracil butanedionetransferase, EC 2.5.1.78, 2.5.1.9
   H(+) + 6,7-dimethyl-8-(1-D-ribityl)lumazine + 2 H2O + phosphate <=> H(+) + 1-deoxy-L-glycero-tetrulose 4-phosphate + 5-amino-6-(D-ribitylamino)uracil  (intracellular)
   Genes: ECIAI39_0261 or MetaCyc_GJ8I_271_MONOMER
   KEGG R04457

13. CTP:riboflavin 5'-phosphotransferase, EC 2.7.1.161
   H(+) + CDP + flavin mononucleotide <=> riboflavin + CTP(3-)  (intracellular)
   Genes: ECIAI39_0026
   KEGG R08574

Genes: ECIAI39_3538, MetaCyc_GJ8I_3671_MONOMER, ECIAI39_0026, MetaCyc_GJ8I_29_MONOMER, ECIAI39_2166, ECIAI39_4476, ECIAI39_1618, MetaCyc_GJ8I_1684_MONOMER, ECIAI39_0262, MetaCyc_GJ8I_272_MONOMER, ECIAI39_0261, MetaCyc_GJ8I_271_MONOMER, ECIAI39_1394, MetaCyc_GJ8I_1454_MONOMER, ECIAI39_2210, ECIAI39_3153, MetaCyc_GJ8I_3275_MONOMER, MetaCyc_GJ8I_2283_MONOMER